Pathway: RNA polymerase - Porphyrobacter sp. YT40
KEGG pathway pot03020
Organism: Porphyrobacter sp. YT40 (Prokaryotes > Bacteria > Alphaproteobacteria > Porphyrobacter)
Genes are placed on KEGG's reference pathway by orthology. The organism may not use every step.
Class: Genetic Information Processing > Transcription

Genes:
* rpoB (E2E27_04420): DNA-directed RNA polymerase subunit beta [K03043; EC 2.7.7.6]
* rpoC (E2E27_04425): DNA-directed RNA polymerase subunit beta' [K03046; EC 2.7.7.6]
* E2E27_09610: DNA-directed RNA polymerase subunit alpha [K03040; EC 2.7.7.6]
* E2E27_01385: DNA-directed RNA polymerase subunit omega [K03060; EC 2.7.7.6]
